Nucleotide salvage pathway in Enterococcus faecium E0688
Subsystem of AGORA2 Enterococcus faecium E0688, a genome-scale metabolic model of Enterococcus faecium E0688, version 2.01. It holds 4 reactions and 5 genes.

- Adenine + 5-Phospho-alpha-D-ribose 1-diphosphate -> AMP + Diphosphate in the cytosol. Adenine Phosphoribosyltransferase (EC 2.4.2.7, 2.4.2.8), encoded by OGM_RS15575 or OGM_RS03660. Rhea 16612; KEGG R00190; MetaNetX MNXR95482.
- Guanine + 5-Phospho-alpha-D-ribose 1-diphosphate -> GMP + Diphosphate in the cytosol. Guanine Phosphoribosyltransferase (EC 2.4.2.22, 2.4.2.7, 2.4.2.8), encoded by OGM_RS14100. Rhea 25427; KEGG R01229; MetaNetX MNXR100409.
- Hypoxanthine + 5-Phospho-alpha-D-ribose 1-diphosphate -> IMP + Diphosphate in the cytosol. Hypoxanthine Phosphoribosyltransferase (Hypoxanthine) (EC 2.4.2.8), encoded by OGM_RS14100. Rhea 17976; KEGG R01132; MetaNetX MNXR100752.
- 5-Phospho-alpha-D-ribose 1-diphosphate + uracil -> Diphosphate + UMP in the cytosol. uracil phosphoribosyltransferase (EC 2.4.2.9), encoded by OGM_RS03860 and (OGM_RS03860 or OGM_RS13610). KEGG R00966; MetaNetX MNXR105142.

Genes: OGM_RS15575, OGM_RS03660, OGM_RS14100, OGM_RS03860, OGM_RS13610